Cardiolipin Biosynthesis CL(16:0/16:0/18:1(11Z)/18:2(9Z,12Z)) (SMP0080901, PW081917)

Organism: Arabidopsis thaliana
Category: Metabolic

Description
Cardiolipin (CL) is an important component of the inner mitochondrial membrane, and it is essential for the optimal function of numerous enzymes that are involved in mitochondrial energy metabolism (Wikipedia). Cardiolipin biosynthesis occurs mainly in the mitochondria. All membrane-localized enzymes are coloured dark green in the image. First, dihydroxyacetone phosphate (or glycerone phosphate) from glycolysis is used by the chloroplastic enzyme glycerol-3-phosphate dehydrogenase [NAD(+)] to synthesize sn-glycerol 3-phosphate. Second, the mitochondrial enzyme glycerol-3-phosphate acyltransferase esterifies an acyl-group to the sn-1 position of sn-glycerol 3-phosphate to form 1-acyl-sn-glycerol 3-phosphate (lysophosphatidic acid or LPA). Third, the enzyme 1-acyl-sn-glycerol-3-phosphate acyltransferase converts LPA into phosphatidic acid (PA or 1,2-diacyl-sn-glycerol 3-phosphate) by esterifying an acyl-group to the sn-2 position of the glycerol backbone. PA is then transferred to the inner mitochondrial membrane to continue cardiolipin synthesis. Fourth, magnesium-dependent phosphatidate cytidylyltransferase catalyzes the conversion of PA into CDP-diacylglycerol. Fifth, CDP-diacylglycerol--glycerol-3-phosphate 3-phosphatidyltransferase synthesizes phosphatidylglycerophosphate (PGP). Sixth, phosphatidylglycerophosphatase and protein-tyrosine phosphatase dephosphorylates PGP to form phosphatidylglycerol (PG). Last, cardiolipin synthase catalyzes the synthesis of cardiolipin by transferring a phosphatidyl group from a second CDP-diacylglycerol to PG. It requires a divalent metal cation cofactor.

Reactions
1. NADH + Dihydroxyacetone phosphate + Hydrogen Ion => NAD + Glycerol 3-phosphate; enzyme: Glycerol-3-phosphate dehydrogenase [NAD(+)], chloroplastic (DHAPRD)
2. Palmityl-CoA + Glycerol 3-phosphate => Coenzyme A + LPA(16:0/0:0); enzyme: glycerol-3-phosphate acyltransferase 1 (GPAT1)
3. Palmityl-CoA + LPA(16:0/0:0) => Coenzyme A + PA(16:0/16:0); enzyme: 1-acyl-sn-glycerol-3-phosphate acyltransferase 3 (LPAT3)
4. Transport: PA(16:0/16:0) [Mitochondrial Outer Membrane] => PA(16:0/16:0) [Mitochondrial Inner Membrane]
5. Cytidine triphosphate + PA(16:0/16:0) => Pyrophosphate + CDP-DG(16:0/16:0); enzyme: Phosphatidate cytidylyltransferase 1 (CDS1); EC 2.7.7.41
6. Glycerol 3-phosphate + CDP-DG(16:0/16:0) => Cytidine monophosphate + PGP(16:0/16:0); enzyme: CDP-diacylglycerol--glycerol-3-phosphate 3-phosphatidyltransferase 1, chloroplastic (PGP1); EC 2.7.8.5
7. Water + PGP(16:0/16:0) => PG(16:0/16:0) + Phosphate; enzyme: Putative dual specificity protein phosphatase DSP8 (AT2G35680)
8. PG(16:0/16:0) + CDP-DG(18:1(11Z)/18:2(9Z,12Z)) => Cytidine monophosphate + CL(16:0/16:0/18:1(11Z)/18:2(9Z,12Z)); enzyme: Cardiolipin synthase (CMP-forming), mitochondrial (CLS)

Linked pathways
Glycolysis via Dihydroxyacetone phosphate

Proteins
Cardiolipin synthase (CMP-forming), mitochondrial (CLS, Q93YW7); Phosphatidate cytidylyltransferase 1 (CDS1, O04928); 1-acyl-sn-glycerol-3-phosphate acyltransferase 3 (LPAT3, Q9SYC8); Putative dual specificity protein phosphatase DSP8 (AT2G35680, Q9ZQP1); glycerol-3-phosphate acyltransferase 1 (GPAT1, Q9SHJ5); CDP-diacylglycerol--glycerol-3-phosphate 3-phosphatidyltransferase 1, chloroplastic (PGP1, O80952); Glycerol-3-phosphate dehydrogenase [NAD(+)] 1, chloroplastic (DHAPRD, Q9SCX9)

Metabolites
CDP-DG(16:0/16:0); CDP-DG(18:1(11Z)/18:2(9Z,12Z)); CL(16:0/16:0/18:1(11Z)/18:2(9Z,12Z)); Coenzyme A; Cytidine monophosphate; Cytidine triphosphate; Dihydroxyacetone phosphate; Glycerol 3-phosphate; Hydrogen Ion; LPA(16:0/0:0); NAD; NADH; PA(16:0/16:0); PG(16:0/16:0); PGP(16:0/16:0); Palmityl-CoA; Phosphate; Pyrophosphate; Water